De Novo Triacylglycerol Biosynthesis TG(22:1(13Z)/14:0/18:3(6Z,9Z,12Z)) (SMP0172226, PW173895)

Organism: Rattus norvegicus
Category: Metabolite Pathway / Metabolic
Propagated by homology from SMP0023402

Summary:
A triglyceride (TG, triacylglycerol, TAG, or triacylglyceride) is an ester derived from glycerol and three fatty acids. Triglycerides are the main constituents of body fat in humans and other animals, as well as vegetable fat. They are also present in the blood to enable the bidirectional transference of adipose fat and blood glucose from the liver, and are a major component of human skin oils. (Wikipedia) De novo biosynthesis of triglycerides is also known as the phosphatidic acid pathway, and it is mainly associated with the liver and adipose tissue. All membrane-localized enzymes are coloured dark green in the image. First, dihydroxyacetone phosphate (or glycerone phosphate) from glycolysis is used by the cytosolic enzyme glycerol-3-phosphate dehydrogenase [NAD(+)] to synthesize sn-glycerol 3-phosphate. Second, the mitochondrial outer membrane enzyme glycerol-3-phosphate acyltransferase esterifies an acyl-group to the sn-1 position of sn-glycerol 3-phosphate to form 1-acyl-sn-glycerol 3-phosphate (lysophosphatidic acid or LPA). The next three steps are localized to the endoplasmic reticulum membrane. The enzyme 1-acyl-sn-glycerol-3-phosphate acyltransferase converts LPA into phosphatidic acid (1,2-diacyl-sn-glycerol 3-phosphate) by esterifying an acyl-group to the sn-2 position of the glycerol backbone. Next, magnesium-dependent phosphatidate phosphatase catalyzes the conversion of phosphatidic acid into diacylglycerol. Last, the enzyme diacylglycerol O-acyltransferase synthesizes triacylglycerol from diacylglycerol and a fatty acyl-CoA.

Proteins:
Glycerol-3-phosphate dehydrogenase [NAD(+)], cytoplasmic (Gpd1, Q5I0F4)

Metabolites:
Coenzyme A; DG(22:1(13Z)/14:0/0:0); Dihydroxyacetone phosphate; Erucoyl-CoA; Glycerol 3-phosphate; Hydrogen Ion; LysoPA(22:1(13Z)/0:0); NAD; NADH; PA(22:1(13Z)/14:0); Phosphate; Tetradecanoyl-CoA ; TG(22:1(13Z)/14:0/18:3(6Z,9Z,12Z)); Water; γ-Linolenoyl-CoA

Reactions among these elements:
1. Dihydroxyacetone phosphate + NADH => Glycerol 3-phosphate + NAD; catalysed by Glycerol-3-phosphate dehydrogenase [NAD(+)], cytoplasmic
2. Erucoyl-CoA + Glycerol 3-phosphate => Coenzyme A + LysoPA(22:1(13Z)/0:0); catalysed by Glycerol-3-phosphate acyltransferase (Gpat2)
3. LysoPA(22:1(13Z)/0:0) + Tetradecanoyl-CoA  => Coenzyme A + PA(22:1(13Z)/14:0); catalysed by 1-Acyl-sn-glycerol-3-phosphate acyltransferase
4. PA(22:1(13Z)/14:0) + Water => DG(22:1(13Z)/14:0/0:0) + Phosphate; catalysed by Phosphatidate phosphatase
5. DG(22:1(13Z)/14:0/0:0) + γ-Linolenoyl-CoA => TG(22:1(13Z)/14:0/18:3(6Z,9Z,12Z)) + Coenzyme A; catalysed by Diacylglycerol O-acyltransferase

References:
PMID 15057822, PMID 22673903